modelKMX_HSA (edkerk/pcSecYeastSpecies): Reactions with no subsystem (part 13 of 112)
Organism: an organism or community that the file does not name
17131 reactions and 738 genes.

- 601 ATP + 1202 H2O + 601 GTP + 18 Val-tRNA(Val) + 18 Ile-tRNA(Ile) + 29 Leu-tRNA(Leu) + 4 Trp-tRNA(Trp) + 6 Met-tRNA(Met) + 4 Cys-tRNA(Cys) + 10 His-tRNA(His) + 7 Tyr-tRNA(Tyr) + 26 Ala-tRNA(Ala) + 13 Asn-tRNA(Asn) + 11 Gln-tRNA(Gln) + 15 Gly-tRNA(Gly) + 22 Lys-tRNA(Lys) + 11 Phe-tRNA(Phe) + 19 Pro-tRNA(Pro) + 19 Ser-tRNA(Ser) + 18 Thr-tRNA(Thr) + 16 Asp-tRNA(Asp) + 11 s_0428 + 23 s_0748 → 1202 H+ + 601 ADP + 1202 phosphate + 601 GDP + 18 tRNA(Val), cytoplasmic + 18 tRNA(Ile), cytoplasmic + 29 tRNA(Leu), cytoplasmic + 4 tRNA(Trp), cytoplasmic + 6 tRNA(Met), cytoplasmic + 4 tRNA(Cys), cytoplasmic + 10 tRNA(His), cytoplasmic + 7 tRNA(Tyr), cytoplasmic + 26 tRNA(Ala), cytoplasmic + 13 tRNA(Asn), cytoplasmic + 11 tRNA(Gln), cytoplasmic + 15 tRNA(Gly), cytoplasmic + 22 tRNA(Lys), cytoplasmic + 11 tRNA(Phe), cytoplasmic + 19 tRNA(Pro), cytoplasmic + 19 tRNA(Ser), cytoplasmic + 18 tRNA(Thr), cytoplasmic + 16 tRNA(Asp), cytoplasmic + KLMA 10331 peptide + 11 s_1583 + 23 s_1591 in the cytoplasm. r_KLMA_10331_peptide_translation, no gene assigned.
- KLMA 10331 peptide → KLMA 10331 folding in the cytoplasm. KLMA_10331 folding into c, no gene assigned.
- KLMA 10331 folding → r 0056 2 complex in the cytoplasm. r_0056_2_complex_formation, no gene assigned.
- KLMA 10331 folding → r 0067 2 complex in the cytoplasm. r_0067_2_complex_formation, no gene assigned.
- KLMA 10331 folding → KLMA 10331 misfolding in the cytoplasm. KLMA_10331 Misfolding, no gene assigned.
- KLMA 10331 misfolding → KLMA 10331 subunit in the cytoplasm. KLMA_10331 Misfolding, no gene assigned.
- 388 ATP + 388 H2O + KLMA 10331 subunit → 388 H+ + 388 ADP + 388 phosphate + 15 L-glycine + 19 L-serine + 23 L-glutamate + 11 L-glutamine + 16 L-aspartate + 26 L-alanine + 13 L-asparagine + 11 L-arginine + 18 L-threonine + 4 L-cysteine + 4 L-tryptophan + 6 L-methionine + 29 L-leucine + 18 L-valine + 18 L-isoleucine + 22 L-lysine + 19 L-proline + 10 L-histidine + 11 L-phenylalanine + 7 L-tyrosine in the cytoplasm. r_KLMA_10331_subunit_degradation, no gene assigned.
- 851 ATP + 1702 H2O + 851 GTP + 34 Val-tRNA(Val) + 28 Ile-tRNA(Ile) + 36 Leu-tRNA(Leu) + Trp-tRNA(Trp) + 11 Met-tRNA(Met) + 6 Cys-tRNA(Cys) + 5 His-tRNA(His) + 11 Tyr-tRNA(Tyr) + 45 Ala-tRNA(Ala) + 18 Asn-tRNA(Asn) + 20 Gln-tRNA(Gln) + 36 Gly-tRNA(Gly) + 36 Lys-tRNA(Lys) + 14 Phe-tRNA(Phe) + 9 Pro-tRNA(Pro) + 28 Ser-tRNA(Ser) + 19 Thr-tRNA(Thr) + 26 Asp-tRNA(Asp) + 14 s_0428 + 28 s_0748 → 1702 H+ + 851 ADP + 1702 phosphate + 851 GDP + 34 tRNA(Val), cytoplasmic + 28 tRNA(Ile), cytoplasmic + 36 tRNA(Leu), cytoplasmic + tRNA(Trp), cytoplasmic + 11 tRNA(Met), cytoplasmic + 6 tRNA(Cys), cytoplasmic + 5 tRNA(His), cytoplasmic + 11 tRNA(Tyr), cytoplasmic + 45 tRNA(Ala), cytoplasmic + 18 tRNA(Asn), cytoplasmic + 20 tRNA(Gln), cytoplasmic + 36 tRNA(Gly), cytoplasmic + 36 tRNA(Lys), cytoplasmic + 14 tRNA(Phe), cytoplasmic + 9 tRNA(Pro), cytoplasmic + 28 tRNA(Ser), cytoplasmic + 19 tRNA(Thr), cytoplasmic + 26 tRNA(Asp), cytoplasmic + KLMA 10336 peptide + 14 s_1583 + 28 s_1591 in the cytoplasm. r_KLMA_10336_peptide_translation, no gene assigned.
- 1959 ATP + 3918 H2O + 1959 GTP + 81 Val-tRNA(Val) + 62 Ile-tRNA(Ile) + 74 Leu-tRNA(Leu) + 13 Trp-tRNA(Trp) + 22 Met-tRNA(Met) + 10 Cys-tRNA(Cys) + 21 His-tRNA(His) + 29 Tyr-tRNA(Tyr) + 81 Ala-tRNA(Ala) + 40 Asn-tRNA(Asn) + 35 Gln-tRNA(Gln) + 81 Gly-tRNA(Gly) + 66 Lys-tRNA(Lys) + 32 Phe-tRNA(Phe) + 27 Pro-tRNA(Pro) + 67 Ser-tRNA(Ser) + 59 Thr-tRNA(Thr) + 60 Asp-tRNA(Asp) + 45 s_0428 + 74 s_0748 → 3918 H+ + 1959 ADP + 3918 phosphate + 1959 GDP + 81 tRNA(Val), cytoplasmic + 62 tRNA(Ile), cytoplasmic + 74 tRNA(Leu), cytoplasmic + 13 tRNA(Trp), cytoplasmic + 22 tRNA(Met), cytoplasmic + 10 tRNA(Cys), cytoplasmic + 21 tRNA(His), cytoplasmic + 29 tRNA(Tyr), cytoplasmic + 81 tRNA(Ala), cytoplasmic + 40 tRNA(Asn), cytoplasmic + 35 tRNA(Gln), cytoplasmic + 81 tRNA(Gly), cytoplasmic + 66 tRNA(Lys), cytoplasmic + 32 tRNA(Phe), cytoplasmic + 27 tRNA(Pro), cytoplasmic + 67 tRNA(Ser), cytoplasmic + 59 tRNA(Thr), cytoplasmic + 60 tRNA(Asp), cytoplasmic + KLMA 10341 peptide + 45 s_1583 + 74 s_1591 in the cytoplasm. r_KLMA_10341_peptide_translation, no gene assigned.
- KLMA 10341 peptide → KLMA 10341 folding in the cytoplasm. KLMA_10341 folding into c, no gene assigned.
- KLMA 60461 folding + KLMA 10341 folding → r 0032 complex in the cytoplasm. r_0032_complex_formation, no gene assigned.
- KLMA 60461 folding + KLMA 10341 folding → r 0097 complex in the cytoplasm. r_0097_complex_formation, no gene assigned.
- KLMA 10341 folding → KLMA 10341 misfolding in the cytoplasm. KLMA_10341 Misfolding, no gene assigned.
- KLMA 10341 misfolding → KLMA 10341 subunit in the cytoplasm. KLMA_10341 Misfolding, no gene assigned.
- 1271 ATP + 1271 H2O + KLMA 10341 subunit → 1271 H+ + 1271 ADP + 1271 phosphate + 81 L-glycine + 67 L-serine + 74 L-glutamate + 35 L-glutamine + 60 L-aspartate + 81 L-alanine + 40 L-asparagine + 45 L-arginine + 59 L-threonine + 10 L-cysteine + 13 L-tryptophan + 22 L-methionine + 74 L-leucine + 81 L-valine + 62 L-isoleucine + 66 L-lysine + 27 L-proline + 21 L-histidine + 32 L-phenylalanine + 29 L-tyrosine in the cytoplasm. r_KLMA_10341_subunit_degradation, no gene assigned.
- 815 ATP + 1630 H2O + 815 GTP + 25 Val-tRNA(Val) + 43 Ile-tRNA(Ile) + 39 Leu-tRNA(Leu) + 8 Trp-tRNA(Trp) + 11 Met-tRNA(Met) + 10 Cys-tRNA(Cys) + 16 His-tRNA(His) + 21 Tyr-tRNA(Tyr) + 24 Ala-tRNA(Ala) + 7 Asn-tRNA(Asn) + 8 Gln-tRNA(Gln) + 28 Gly-tRNA(Gly) + 17 Lys-tRNA(Lys) + 23 Phe-tRNA(Phe) + 22 Pro-tRNA(Pro) + 24 Ser-tRNA(Ser) + 23 Thr-tRNA(Thr) + 20 Asp-tRNA(Asp) + 21 s_0428 + 17 s_0748 → 1630 H+ + 815 ADP + 1630 phosphate + 815 GDP + 25 tRNA(Val), cytoplasmic + 43 tRNA(Ile), cytoplasmic + 39 tRNA(Leu), cytoplasmic + 8 tRNA(Trp), cytoplasmic + 11 tRNA(Met), cytoplasmic + 10 tRNA(Cys), cytoplasmic + 16 tRNA(His), cytoplasmic + 21 tRNA(Tyr), cytoplasmic + 24 tRNA(Ala), cytoplasmic + 7 tRNA(Asn), cytoplasmic + 8 tRNA(Gln), cytoplasmic + 28 tRNA(Gly), cytoplasmic + 17 tRNA(Lys), cytoplasmic + 23 tRNA(Phe), cytoplasmic + 22 tRNA(Pro), cytoplasmic + 24 tRNA(Ser), cytoplasmic + 23 tRNA(Thr), cytoplasmic + 20 tRNA(Asp), cytoplasmic + KLMA 10342 peptide + 21 s_1583 + 17 s_1591 in the cytoplasm. r_KLMA_10342_peptide_translation, no gene assigned.
- KLMA 10342 peptide → KLMA 10342 translocate 1 in the cytoplasm. KLMA_10342_Post_translation_PSTA_sec_RAC_complex, no gene assigned.
- ATP + H2O + KLMA 10342 translocate 1 → H+ + ADP + phosphate + KLMA 10342 translocate 2 in the cytoplasm. KLMA_10342_Post_translation_PSTA_sec_Ssa1_Ydj1_Snl1_complex, no gene assigned.
- KLMA 10342 translocate 2 → KLMA 10342 translocate 3 in the cytoplasm. KLMA_10342_Post_translation_PSTA_sec_SEC61SEC63C_complex, no gene assigned.
- 847 ATP + 1694 H2O + 847 GTP + 25 Val-tRNA(Val) + 18 Ile-tRNA(Ile) + 37 Leu-tRNA(Leu) + 10 Trp-tRNA(Trp) + 11 Met-tRNA(Met) + 9 Cys-tRNA(Cys) + 9 His-tRNA(His) + 27 Tyr-tRNA(Tyr) + 17 Ala-tRNA(Ala) + 22 Asn-tRNA(Asn) + 11 Gln-tRNA(Gln) + 18 Gly-tRNA(Gly) + 20 Lys-tRNA(Lys) + 31 Phe-tRNA(Phe) + 17 Pro-tRNA(Pro) + 36 Ser-tRNA(Ser) + 14 Thr-tRNA(Thr) + 31 Asp-tRNA(Asp) + 27 s_0428 + 33 s_0748 → 1694 H+ + 847 ADP + 1694 phosphate + 847 GDP + 25 tRNA(Val), cytoplasmic + 18 tRNA(Ile), cytoplasmic + 37 tRNA(Leu), cytoplasmic + 10 tRNA(Trp), cytoplasmic + 11 tRNA(Met), cytoplasmic + 9 tRNA(Cys), cytoplasmic + 9 tRNA(His), cytoplasmic + 27 tRNA(Tyr), cytoplasmic + 17 tRNA(Ala), cytoplasmic + 22 tRNA(Asn), cytoplasmic + 11 tRNA(Gln), cytoplasmic + 18 tRNA(Gly), cytoplasmic + 20 tRNA(Lys), cytoplasmic + 31 tRNA(Phe), cytoplasmic + 17 tRNA(Pro), cytoplasmic + 36 tRNA(Ser), cytoplasmic + 14 tRNA(Thr), cytoplasmic + 31 tRNA(Asp), cytoplasmic + KLMA 10350 peptide + 27 s_1583 + 33 s_1591 in the cytoplasm. r_KLMA_10350_peptide_translation, no gene assigned.
- KLMA 10350 peptide → KLMA 10350 translocate 1 in the cytoplasm. KLMA_10350 signal peptide recognition, no gene assigned.
- KLMA 10350 translocate 1 → KLMA 10350 translocate 2 in the cytoplasm. KLMA_10350 signal peptide recognition, no gene assigned.
- 2 H2O + 2 GTP + KLMA 10350 translocate 2 → H+ + 2 phosphate + 2 GDP + KLMA 10350 translocate 3 in the cytoplasm. Biding of KLMA_10350-SRPC-SRC to the translocator SEC61C SRCPC and SRC dissociation, no gene assigned.
- 2 H2O + 2 GTP + KLMA 10350 translocate 2 → H+ + 2 phosphate + 2 GDP + KLMA 10350 translocate 3 in the cytoplasm. Biding of KLMA_10350-SRPC-SRC to the translocator SEC61C alternative SRCPC and SRC dissociation, no gene assigned.
- 311 ATP + 622 H2O + 311 GTP + 12 Val-tRNA(Val) + 10 Ile-tRNA(Ile) + 8 Leu-tRNA(Leu) + 5 Trp-tRNA(Trp) + 6 Met-tRNA(Met) + 5 Cys-tRNA(Cys) + 3 His-tRNA(His) + Tyr-tRNA(Tyr) + 20 Ala-tRNA(Ala) + 5 Asn-tRNA(Asn) + 4 Gln-tRNA(Gln) + 22 Gly-tRNA(Gly) + 6 Lys-tRNA(Lys) + 9 Phe-tRNA(Phe) + 10 Pro-tRNA(Pro) + 6 Ser-tRNA(Ser) + 4 Thr-tRNA(Thr) + 5 Asp-tRNA(Asp) + 10 s_0428 + 4 s_0748 → 622 H+ + 311 ADP + 622 phosphate + 311 GDP + 12 tRNA(Val), cytoplasmic + 10 tRNA(Ile), cytoplasmic + 8 tRNA(Leu), cytoplasmic + 5 tRNA(Trp), cytoplasmic + 6 tRNA(Met), cytoplasmic + 5 tRNA(Cys), cytoplasmic + 3 tRNA(His), cytoplasmic + tRNA(Tyr), cytoplasmic + 20 tRNA(Ala), cytoplasmic + 5 tRNA(Asn), cytoplasmic + 4 tRNA(Gln), cytoplasmic + 22 tRNA(Gly), cytoplasmic + 6 tRNA(Lys), cytoplasmic + 9 tRNA(Phe), cytoplasmic + 10 tRNA(Pro), cytoplasmic + 6 tRNA(Ser), cytoplasmic + 4 tRNA(Thr), cytoplasmic + 5 tRNA(Asp), cytoplasmic + KLMA 10353 peptide + 10 s_1583 + 4 s_1591 in the cytoplasm. r_KLMA_10353_peptide_translation, no gene assigned.
- KLMA 10353 peptide → KLMA 10353 translocate 1 in the cytoplasm. KLMA_10353 signal peptide recognition, no gene assigned.
- KLMA 10353 translocate 1 → KLMA 10353 translocate 2 in the cytoplasm. KLMA_10353 signal peptide recognition, no gene assigned.
- 2 H2O + 2 GTP + KLMA 10353 translocate 2 → H+ + 2 phosphate + 2 GDP + KLMA 10353 translocate 3 in the cytoplasm. Biding of KLMA_10353-SRPC-SRC to the translocator SEC61C SRCPC and SRC dissociation, no gene assigned.
- 2 H2O + 2 GTP + KLMA 10353 translocate 2 → H+ + 2 phosphate + 2 GDP + KLMA 10353 translocate 3 in the cytoplasm. Biding of KLMA_10353-SRPC-SRC to the translocator SEC61C alternative SRCPC and SRC dissociation, no gene assigned.
- 879 ATP + 1758 H2O + 879 GTP + 29 Val-tRNA(Val) + 36 Ile-tRNA(Ile) + 47 Leu-tRNA(Leu) + 19 Trp-tRNA(Trp) + 13 Met-tRNA(Met) + 10 Cys-tRNA(Cys) + 11 His-tRNA(His) + 19 Tyr-tRNA(Tyr) + 27 Ala-tRNA(Ala) + 17 Asn-tRNA(Asn) + 15 Gln-tRNA(Gln) + 30 Gly-tRNA(Gly) + 18 Lys-tRNA(Lys) + 30 Phe-tRNA(Phe) + 13 Pro-tRNA(Pro) + 41 Ser-tRNA(Ser) + 26 Thr-tRNA(Thr) + 15 Asp-tRNA(Asp) + 15 s_0428 + 8 s_0748 → 1758 H+ + 879 ADP + 1758 phosphate + 879 GDP + 29 tRNA(Val), cytoplasmic + 36 tRNA(Ile), cytoplasmic + 47 tRNA(Leu), cytoplasmic + 19 tRNA(Trp), cytoplasmic + 13 tRNA(Met), cytoplasmic + 10 tRNA(Cys), cytoplasmic + 11 tRNA(His), cytoplasmic + 19 tRNA(Tyr), cytoplasmic + 27 tRNA(Ala), cytoplasmic + 17 tRNA(Asn), cytoplasmic + 15 tRNA(Gln), cytoplasmic + 30 tRNA(Gly), cytoplasmic + 18 tRNA(Lys), cytoplasmic + 30 tRNA(Phe), cytoplasmic + 13 tRNA(Pro), cytoplasmic + 41 tRNA(Ser), cytoplasmic + 26 tRNA(Thr), cytoplasmic + 15 tRNA(Asp), cytoplasmic + KLMA 10370 peptide + 15 s_1583 + 8 s_1591 in the cytoplasm. r_KLMA_10370_peptide_translation, no gene assigned.
- KLMA 10370 peptide → KLMA 10370 translocate 1 in the cytoplasm. KLMA_10370 signal peptide recognition, no gene assigned.
- KLMA 10370 translocate 1 → KLMA 10370 translocate 2 in the cytoplasm. KLMA_10370 signal peptide recognition, no gene assigned.
- 2 H2O + 2 GTP + KLMA 10370 translocate 2 → H+ + 2 phosphate + 2 GDP + KLMA 10370 translocate 3 in the cytoplasm. Biding of KLMA_10370-SRPC-SRC to the translocator SEC61C SRCPC and SRC dissociation, no gene assigned.
- 2 H2O + 2 GTP + KLMA 10370 translocate 2 → H+ + 2 phosphate + 2 GDP + KLMA 10370 translocate 3 in the cytoplasm. Biding of KLMA_10370-SRPC-SRC to the translocator SEC61C alternative SRCPC and SRC dissociation, no gene assigned.
- 1427 ATP + 2854 H2O + 1427 GTP + 34 Val-tRNA(Val) + 40 Ile-tRNA(Ile) + 47 Leu-tRNA(Leu) + 6 Trp-tRNA(Trp) + 21 Met-tRNA(Met) + 18 Cys-tRNA(Cys) + 12 His-tRNA(His) + 26 Tyr-tRNA(Tyr) + 34 Ala-tRNA(Ala) + 41 Asn-tRNA(Asn) + 35 Gln-tRNA(Gln) + 39 Gly-tRNA(Gly) + 89 Lys-tRNA(Lys) + 28 Phe-tRNA(Phe) + 24 Pro-tRNA(Pro) + 43 Ser-tRNA(Ser) + 36 Thr-tRNA(Thr) + 33 Asp-tRNA(Asp) + 34 s_0428 + 73 s_0748 → 2854 H+ + 1427 ADP + 2854 phosphate + 1427 GDP + 34 tRNA(Val), cytoplasmic + 40 tRNA(Ile), cytoplasmic + 47 tRNA(Leu), cytoplasmic + 6 tRNA(Trp), cytoplasmic + 21 tRNA(Met), cytoplasmic + 18 tRNA(Cys), cytoplasmic + 12 tRNA(His), cytoplasmic + 26 tRNA(Tyr), cytoplasmic + 34 tRNA(Ala), cytoplasmic + 41 tRNA(Asn), cytoplasmic + 35 tRNA(Gln), cytoplasmic + 39 tRNA(Gly), cytoplasmic + 89 tRNA(Lys), cytoplasmic + 28 tRNA(Phe), cytoplasmic + 24 tRNA(Pro), cytoplasmic + 43 tRNA(Ser), cytoplasmic + 36 tRNA(Thr), cytoplasmic + 33 tRNA(Asp), cytoplasmic + KLMA 10383 peptide + 34 s_1583 + 73 s_1591 in the cytoplasm. r_KLMA_10383_peptide_translation, no gene assigned.
- 1109 ATP + 2218 H2O + 1109 GTP + 42 Val-tRNA(Val) + 51 Ile-tRNA(Ile) + 72 Leu-tRNA(Leu) + 9 Trp-tRNA(Trp) + 26 Met-tRNA(Met) + 8 Cys-tRNA(Cys) + 7 His-tRNA(His) + 24 Tyr-tRNA(Tyr) + 26 Ala-tRNA(Ala) + 26 Asn-tRNA(Asn) + 9 Gln-tRNA(Gln) + 35 Gly-tRNA(Gly) + 22 Lys-tRNA(Lys) + 34 Phe-tRNA(Phe) + 19 Pro-tRNA(Pro) + 57 Ser-tRNA(Ser) + 31 Thr-tRNA(Thr) + 14 Asp-tRNA(Asp) + 21 s_0428 + 21 s_0748 → 2218 H+ + 1109 ADP + 2218 phosphate + 1109 GDP + 42 tRNA(Val), cytoplasmic + 51 tRNA(Ile), cytoplasmic + 72 tRNA(Leu), cytoplasmic + 9 tRNA(Trp), cytoplasmic + 26 tRNA(Met), cytoplasmic + 8 tRNA(Cys), cytoplasmic + 7 tRNA(His), cytoplasmic + 24 tRNA(Tyr), cytoplasmic + 26 tRNA(Ala), cytoplasmic + 26 tRNA(Asn), cytoplasmic + 9 tRNA(Gln), cytoplasmic + 35 tRNA(Gly), cytoplasmic + 22 tRNA(Lys), cytoplasmic + 34 tRNA(Phe), cytoplasmic + 19 tRNA(Pro), cytoplasmic + 57 tRNA(Ser), cytoplasmic + 31 tRNA(Thr), cytoplasmic + 14 tRNA(Asp), cytoplasmic + KLMA 10386 peptide + 21 s_1583 + 21 s_1591 in the cytoplasm. r_KLMA_10386_peptide_translation, no gene assigned.
- KLMA 10386 peptide → KLMA 10386 translocate 1 in the cytoplasm. KLMA_10386_Post_translation_PSTA_sec_RAC_complex, no gene assigned.
- ATP + H2O + KLMA 10386 translocate 1 → H+ + ADP + phosphate + KLMA 10386 translocate 2 in the cytoplasm. KLMA_10386_Post_translation_PSTA_sec_Ssa1_Ydj1_Snl1_complex, no gene assigned.
- KLMA 10386 translocate 2 → KLMA 10386 translocate 3 in the cytoplasm. KLMA_10386_Post_translation_PSTA_sec_SEC61SEC63C_complex, no gene assigned.
- 701 ATP + 1402 H2O + 701 GTP + 21 Val-tRNA(Val) + 25 Ile-tRNA(Ile) + 39 Leu-tRNA(Leu) + 4 Trp-tRNA(Trp) + 6 Met-tRNA(Met) + 6 Cys-tRNA(Cys) + 5 His-tRNA(His) + 21 Tyr-tRNA(Tyr) + 24 Ala-tRNA(Ala) + 14 Asn-tRNA(Asn) + 12 Gln-tRNA(Gln) + 18 Gly-tRNA(Gly) + 31 Lys-tRNA(Lys) + 16 Phe-tRNA(Phe) + 11 Pro-tRNA(Pro) + 17 Ser-tRNA(Ser) + 10 Thr-tRNA(Thr) + 27 Asp-tRNA(Asp) + 14 s_0428 + 29 s_0748 → 1402 H+ + 701 ADP + 1402 phosphate + 701 GDP + 21 tRNA(Val), cytoplasmic + 25 tRNA(Ile), cytoplasmic + 39 tRNA(Leu), cytoplasmic + 4 tRNA(Trp), cytoplasmic + 6 tRNA(Met), cytoplasmic + 6 tRNA(Cys), cytoplasmic + 5 tRNA(His), cytoplasmic + 21 tRNA(Tyr), cytoplasmic + 24 tRNA(Ala), cytoplasmic + 14 tRNA(Asn), cytoplasmic + 12 tRNA(Gln), cytoplasmic + 18 tRNA(Gly), cytoplasmic + 31 tRNA(Lys), cytoplasmic + 16 tRNA(Phe), cytoplasmic + 11 tRNA(Pro), cytoplasmic + 17 tRNA(Ser), cytoplasmic + 10 tRNA(Thr), cytoplasmic + 27 tRNA(Asp), cytoplasmic + KLMA 10389 peptide + 14 s_1583 + 29 s_1591 in the cytoplasm. r_KLMA_10389_peptide_translation, no gene assigned.
- KLMA 10389 peptide → KLMA 10389 folding in the cytoplasm. KLMA_10389 folding into c, no gene assigned.
- KLMA 10389 folding → r 1056 2 complex in the cytoplasm. r_1056_2_complex_formation, no gene assigned.
- KLMA 10389 folding → r 1057 2 complex in the cytoplasm. r_1057_2_complex_formation, no gene assigned.
- KLMA 10389 folding → KLMA 10389 misfolding in the cytoplasm. KLMA_10389 Misfolding, no gene assigned.
- KLMA 10389 misfolding → KLMA 10389 subunit in the cytoplasm. KLMA_10389 Misfolding, no gene assigned.
- 453 ATP + 453 H2O + KLMA 10389 subunit → 453 H+ + 453 ADP + 453 phosphate + 18 L-glycine + 17 L-serine + 29 L-glutamate + 12 L-glutamine + 27 L-aspartate + 24 L-alanine + 14 L-asparagine + 14 L-arginine + 10 L-threonine + 6 L-cysteine + 4 L-tryptophan + 6 L-methionine + 39 L-leucine + 21 L-valine + 25 L-isoleucine + 31 L-lysine + 11 L-proline + 5 L-histidine + 16 L-phenylalanine + 21 L-tyrosine in the cytoplasm. r_KLMA_10389_subunit_degradation, no gene assigned.
- 1183 ATP + 2366 H2O + 1183 GTP + 43 Val-tRNA(Val) + 50 Ile-tRNA(Ile) + 56 Leu-tRNA(Leu) + 14 Trp-tRNA(Trp) + 13 Met-tRNA(Met) + 9 Cys-tRNA(Cys) + 4 His-tRNA(His) + 20 Tyr-tRNA(Tyr) + 66 Ala-tRNA(Ala) + 18 Asn-tRNA(Asn) + 14 Gln-tRNA(Gln) + 56 Gly-tRNA(Gly) + 29 Lys-tRNA(Lys) + 43 Phe-tRNA(Phe) + 22 Pro-tRNA(Pro) + 46 Ser-tRNA(Ser) + 25 Thr-tRNA(Thr) + 19 Asp-tRNA(Asp) + 22 s_0428 + 22 s_0748 → 2366 H+ + 1183 ADP + 2366 phosphate + 1183 GDP + 43 tRNA(Val), cytoplasmic + 50 tRNA(Ile), cytoplasmic + 56 tRNA(Leu), cytoplasmic + 14 tRNA(Trp), cytoplasmic + 13 tRNA(Met), cytoplasmic + 9 tRNA(Cys), cytoplasmic + 4 tRNA(His), cytoplasmic + 20 tRNA(Tyr), cytoplasmic + 66 tRNA(Ala), cytoplasmic + 18 tRNA(Asn), cytoplasmic + 14 tRNA(Gln), cytoplasmic + 56 tRNA(Gly), cytoplasmic + 29 tRNA(Lys), cytoplasmic + 43 tRNA(Phe), cytoplasmic + 22 tRNA(Pro), cytoplasmic + 46 tRNA(Ser), cytoplasmic + 25 tRNA(Thr), cytoplasmic + 19 tRNA(Asp), cytoplasmic + KLMA 10394 peptide + 22 s_1583 + 22 s_1591 in the cytoplasm. r_KLMA_10394_peptide_translation, no gene assigned.
- KLMA 10394 peptide → KLMA 10394 translocate 1 in the cytoplasm. KLMA_10394_Post_translation_PSTA_sec_RAC_complex, no gene assigned.
- ATP + H2O + KLMA 10394 translocate 1 → H+ + ADP + phosphate + KLMA 10394 translocate 2 in the cytoplasm. KLMA_10394_Post_translation_PSTA_sec_Ssa1_Ydj1_Snl1_complex, no gene assigned.
- KLMA 10394 translocate 2 → KLMA 10394 translocate 3 in the cytoplasm. KLMA_10394_Post_translation_PSTA_sec_SEC61SEC63C_complex, no gene assigned.
- 1549 ATP + 3098 H2O + 1549 GTP + 45 Val-tRNA(Val) + 47 Ile-tRNA(Ile) + 76 Leu-tRNA(Leu) + 9 Trp-tRNA(Trp) + 16 Met-tRNA(Met) + 8 Cys-tRNA(Cys) + 17 His-tRNA(His) + 24 Tyr-tRNA(Tyr) + 37 Ala-tRNA(Ala) + 46 Asn-tRNA(Asn) + 28 Gln-tRNA(Gln) + 41 Gly-tRNA(Gly) + 59 Lys-tRNA(Lys) + 32 Phe-tRNA(Phe) + 33 Pro-tRNA(Pro) + 85 Ser-tRNA(Ser) + 45 Thr-tRNA(Thr) + 38 Asp-tRNA(Asp) + 41 s_0428 + 47 s_0748 → 3098 H+ + 1549 ADP + 3098 phosphate + 1549 GDP + 45 tRNA(Val), cytoplasmic + 47 tRNA(Ile), cytoplasmic + 76 tRNA(Leu), cytoplasmic + 9 tRNA(Trp), cytoplasmic + 16 tRNA(Met), cytoplasmic + 8 tRNA(Cys), cytoplasmic + 17 tRNA(His), cytoplasmic + 24 tRNA(Tyr), cytoplasmic + 37 tRNA(Ala), cytoplasmic + 46 tRNA(Asn), cytoplasmic + 28 tRNA(Gln), cytoplasmic + 41 tRNA(Gly), cytoplasmic + 59 tRNA(Lys), cytoplasmic + 32 tRNA(Phe), cytoplasmic + 33 tRNA(Pro), cytoplasmic + 85 tRNA(Ser), cytoplasmic + 45 tRNA(Thr), cytoplasmic + 38 tRNA(Asp), cytoplasmic + KLMA 10402 peptide + 41 s_1583 + 47 s_1591 in the cytoplasm. r_KLMA_10402_peptide_translation, no gene assigned.
- KLMA 10402 peptide → KLMA 10402 translocate 1 in the cytoplasm. KLMA_10402_Post_translation_PSTA_sec_RAC_complex, no gene assigned.
- ATP + H2O + KLMA 10402 translocate 1 → H+ + ADP + phosphate + KLMA 10402 translocate 2 in the cytoplasm. KLMA_10402_Post_translation_PSTA_sec_Ssa1_Ydj1_Snl1_complex, no gene assigned.
- KLMA 10402 translocate 2 → KLMA 10402 translocate 3 in the cytoplasm. KLMA_10402_Post_translation_PSTA_sec_SEC61SEC63C_complex, no gene assigned.
- 607 ATP + 1214 H2O + 607 GTP + 14 Val-tRNA(Val) + 17 Ile-tRNA(Ile) + 27 Leu-tRNA(Leu) + 4 Trp-tRNA(Trp) + 10 Met-tRNA(Met) + 7 Cys-tRNA(Cys) + 7 His-tRNA(His) + 13 Tyr-tRNA(Tyr) + 12 Ala-tRNA(Ala) + 10 Asn-tRNA(Asn) + 11 Gln-tRNA(Gln) + 23 Gly-tRNA(Gly) + 23 Lys-tRNA(Lys) + 17 Phe-tRNA(Phe) + 18 Pro-tRNA(Pro) + 16 Ser-tRNA(Ser) + 13 Thr-tRNA(Thr) + 29 Asp-tRNA(Asp) + 16 s_0428 + 16 s_0748 → 1214 H+ + 607 ADP + 1214 phosphate + 607 GDP + 14 tRNA(Val), cytoplasmic + 17 tRNA(Ile), cytoplasmic + 27 tRNA(Leu), cytoplasmic + 4 tRNA(Trp), cytoplasmic + 10 tRNA(Met), cytoplasmic + 7 tRNA(Cys), cytoplasmic + 7 tRNA(His), cytoplasmic + 13 tRNA(Tyr), cytoplasmic + 12 tRNA(Ala), cytoplasmic + 10 tRNA(Asn), cytoplasmic + 11 tRNA(Gln), cytoplasmic + 23 tRNA(Gly), cytoplasmic + 23 tRNA(Lys), cytoplasmic + 17 tRNA(Phe), cytoplasmic + 18 tRNA(Pro), cytoplasmic + 16 tRNA(Ser), cytoplasmic + 13 tRNA(Thr), cytoplasmic + 29 tRNA(Asp), cytoplasmic + KLMA 10414 peptide + 16 s_1583 + 16 s_1591 in the cytoplasm. r_KLMA_10414_peptide_translation, no gene assigned.
- KLMA 10414 peptide → KLMA 10414 folding in the cytoplasm. KLMA_10414 folding into c, no gene assigned.
- KLMA 10414 folding → r 0574 complex in the cytoplasm. r_0574_complex_formation, no gene assigned.
- KLMA 10414 folding → KLMA 10414 misfolding in the cytoplasm. KLMA_10414 Misfolding, no gene assigned.
- KLMA 10414 misfolding → KLMA 10414 subunit in the cytoplasm. KLMA_10414 Misfolding, no gene assigned.
- 392 ATP + 392 H2O + KLMA 10414 subunit → 392 H+ + 392 ADP + 392 phosphate + 23 L-glycine + 16 L-serine + 16 L-glutamate + 11 L-glutamine + 29 L-aspartate + 12 L-alanine + 10 L-asparagine + 16 L-arginine + 13 L-threonine + 7 L-cysteine + 4 L-tryptophan + 10 L-methionine + 27 L-leucine + 14 L-valine + 17 L-isoleucine + 23 L-lysine + 18 L-proline + 7 L-histidine + 17 L-phenylalanine + 13 L-tyrosine in the cytoplasm. r_KLMA_10414_subunit_degradation, no gene assigned.
- 653 ATP + 1306 H2O + 653 GTP + 27 Val-tRNA(Val) + 20 Ile-tRNA(Ile) + 32 Leu-tRNA(Leu) + Trp-tRNA(Trp) + 8 Met-tRNA(Met) + 6 Cys-tRNA(Cys) + 5 His-tRNA(His) + 17 Tyr-tRNA(Tyr) + 19 Ala-tRNA(Ala) + 20 Asn-tRNA(Asn) + 12 Gln-tRNA(Gln) + 19 Gly-tRNA(Gly) + 26 Lys-tRNA(Lys) + 10 Phe-tRNA(Phe) + 12 Pro-tRNA(Pro) + 21 Ser-tRNA(Ser) + 12 Thr-tRNA(Thr) + 21 Asp-tRNA(Asp) + 15 s_0428 + 23 s_0748 → 1306 H+ + 653 ADP + 1306 phosphate + 653 GDP + 27 tRNA(Val), cytoplasmic + 20 tRNA(Ile), cytoplasmic + 32 tRNA(Leu), cytoplasmic + tRNA(Trp), cytoplasmic + 8 tRNA(Met), cytoplasmic + 6 tRNA(Cys), cytoplasmic + 5 tRNA(His), cytoplasmic + 17 tRNA(Tyr), cytoplasmic + 19 tRNA(Ala), cytoplasmic + 20 tRNA(Asn), cytoplasmic + 12 tRNA(Gln), cytoplasmic + 19 tRNA(Gly), cytoplasmic + 26 tRNA(Lys), cytoplasmic + 10 tRNA(Phe), cytoplasmic + 12 tRNA(Pro), cytoplasmic + 21 tRNA(Ser), cytoplasmic + 12 tRNA(Thr), cytoplasmic + 21 tRNA(Asp), cytoplasmic + KLMA 10419 peptide + 15 s_1583 + 23 s_1591 in the cytoplasm. r_KLMA_10419_peptide_translation, no gene assigned.
- KLMA 10419 peptide → KLMA 10419 folding in the cytoplasm. KLMA_10419 folding into c, no gene assigned.
- KLMA 10419 folding → r 1010 fwd complex in the cytoplasm. r_1010_fwd_complex_formation, no gene assigned.
- KLMA 10419 folding → r 1010 rvs complex in the cytoplasm. r_1010_rvs_complex_formation, no gene assigned.
- KLMA 10419 folding → KLMA 10419 misfolding in the cytoplasm. KLMA_10419 Misfolding, no gene assigned.
- KLMA 10419 misfolding → KLMA 10419 subunit in the cytoplasm. KLMA_10419 Misfolding, no gene assigned.
- 422 ATP + 422 H2O + KLMA 10419 subunit → 422 H+ + 422 ADP + 422 phosphate + 19 L-glycine + 21 L-serine + 23 L-glutamate + 12 L-glutamine + 21 L-aspartate + 19 L-alanine + 20 L-asparagine + 15 L-arginine + 12 L-threonine + 6 L-cysteine + L-tryptophan + 8 L-methionine + 32 L-leucine + 27 L-valine + 20 L-isoleucine + 26 L-lysine + 12 L-proline + 5 L-histidine + 10 L-phenylalanine + 17 L-tyrosine in the cytoplasm. r_KLMA_10419_subunit_degradation, no gene assigned.
- 1377 ATP + 2754 H2O + 1377 GTP + 47 Val-tRNA(Val) + 44 Ile-tRNA(Ile) + 75 Leu-tRNA(Leu) + 6 Trp-tRNA(Trp) + 13 Met-tRNA(Met) + 9 Cys-tRNA(Cys) + 17 His-tRNA(His) + 26 Tyr-tRNA(Tyr) + 44 Ala-tRNA(Ala) + 28 Asn-tRNA(Asn) + 23 Gln-tRNA(Gln) + 41 Gly-tRNA(Gly) + 44 Lys-tRNA(Lys) + 24 Phe-tRNA(Phe) + 32 Pro-tRNA(Pro) + 46 Ser-tRNA(Ser) + 51 Thr-tRNA(Thr) + 34 Asp-tRNA(Asp) + 41 s_0428 + 43 s_0748 → 2754 H+ + 1377 ADP + 2754 phosphate + 1377 GDP + 47 tRNA(Val), cytoplasmic + 44 tRNA(Ile), cytoplasmic + 75 tRNA(Leu), cytoplasmic + 6 tRNA(Trp), cytoplasmic + 13 tRNA(Met), cytoplasmic + 9 tRNA(Cys), cytoplasmic + 17 tRNA(His), cytoplasmic + 26 tRNA(Tyr), cytoplasmic + 44 tRNA(Ala), cytoplasmic + 28 tRNA(Asn), cytoplasmic + 23 tRNA(Gln), cytoplasmic + 41 tRNA(Gly), cytoplasmic + 44 tRNA(Lys), cytoplasmic + 24 tRNA(Phe), cytoplasmic + 32 tRNA(Pro), cytoplasmic + 46 tRNA(Ser), cytoplasmic + 51 tRNA(Thr), cytoplasmic + 34 tRNA(Asp), cytoplasmic + KLMA 10429 peptide + 41 s_1583 + 43 s_1591 in the cytoplasm. r_KLMA_10429_peptide_translation, no gene assigned.
- 927 ATP + 1854 H2O + 927 GTP + 22 Val-tRNA(Val) + 33 Ile-tRNA(Ile) + 49 Leu-tRNA(Leu) + 5 Trp-tRNA(Trp) + 14 Met-tRNA(Met) + 3 Cys-tRNA(Cys) + 11 His-tRNA(His) + 15 Tyr-tRNA(Tyr) + 35 Ala-tRNA(Ala) + 15 Asn-tRNA(Asn) + 17 Gln-tRNA(Gln) + 35 Gly-tRNA(Gly) + 29 Lys-tRNA(Lys) + 20 Phe-tRNA(Phe) + 12 Pro-tRNA(Pro) + 34 Ser-tRNA(Ser) + 24 Thr-tRNA(Thr) + 29 Asp-tRNA(Asp) + 25 s_0428 + 36 s_0748 → 1854 H+ + 927 ADP + 1854 phosphate + 927 GDP + 22 tRNA(Val), cytoplasmic + 33 tRNA(Ile), cytoplasmic + 49 tRNA(Leu), cytoplasmic + 5 tRNA(Trp), cytoplasmic + 14 tRNA(Met), cytoplasmic + 3 tRNA(Cys), cytoplasmic + 11 tRNA(His), cytoplasmic + 15 tRNA(Tyr), cytoplasmic + 35 tRNA(Ala), cytoplasmic + 15 tRNA(Asn), cytoplasmic + 17 tRNA(Gln), cytoplasmic + 35 tRNA(Gly), cytoplasmic + 29 tRNA(Lys), cytoplasmic + 20 tRNA(Phe), cytoplasmic + 12 tRNA(Pro), cytoplasmic + 34 tRNA(Ser), cytoplasmic + 24 tRNA(Thr), cytoplasmic + 29 tRNA(Asp), cytoplasmic + KLMA 10433 peptide + 25 s_1583 + 36 s_1591 in the cytoplasm. r_KLMA_10433_peptide_translation, no gene assigned.
- KLMA 10433 peptide → KLMA 10433 folding in the cytoplasm. KLMA_10433 folding into c, no gene assigned.
- KLMA 10433 folding → r 0604 complex in the cytoplasm. r_0604_complex_formation, no gene assigned.
- KLMA 10433 folding → KLMA 10433 misfolding in the cytoplasm. KLMA_10433 Misfolding, no gene assigned.
- KLMA 10433 misfolding → KLMA 10433 subunit in the cytoplasm. KLMA_10433 Misfolding, no gene assigned.
- 600 ATP + 600 H2O + KLMA 10433 subunit → 600 H+ + 600 ADP + 600 phosphate + 35 L-glycine + 34 L-serine + 36 L-glutamate + 17 L-glutamine + 29 L-aspartate + 35 L-alanine + 15 L-asparagine + 25 L-arginine + 24 L-threonine + 3 L-cysteine + 5 L-tryptophan + 14 L-methionine + 49 L-leucine + 22 L-valine + 33 L-isoleucine + 29 L-lysine + 12 L-proline + 11 L-histidine + 20 L-phenylalanine + 15 L-tyrosine in the cytoplasm. r_KLMA_10433_subunit_degradation, no gene assigned.
- 1107 ATP + 2214 H2O + 1107 GTP + 36 Val-tRNA(Val) + 29 Ile-tRNA(Ile) + 51 Leu-tRNA(Leu) + 4 Trp-tRNA(Trp) + 13 Met-tRNA(Met) + 10 Cys-tRNA(Cys) + 8 His-tRNA(His) + 23 Tyr-tRNA(Tyr) + 38 Ala-tRNA(Ala) + 14 Asn-tRNA(Asn) + 19 Gln-tRNA(Gln) + 42 Gly-tRNA(Gly) + 44 Lys-tRNA(Lys) + 23 Phe-tRNA(Phe) + 22 Pro-tRNA(Pro) + 32 Ser-tRNA(Ser) + 28 Thr-tRNA(Thr) + 31 Asp-tRNA(Asp) + 30 s_0428 + 56 s_0748 → 2214 H+ + 1107 ADP + 2214 phosphate + 1107 GDP + 36 tRNA(Val), cytoplasmic + 29 tRNA(Ile), cytoplasmic + 51 tRNA(Leu), cytoplasmic + 4 tRNA(Trp), cytoplasmic + 13 tRNA(Met), cytoplasmic + 10 tRNA(Cys), cytoplasmic + 8 tRNA(His), cytoplasmic + 23 tRNA(Tyr), cytoplasmic + 38 tRNA(Ala), cytoplasmic + 14 tRNA(Asn), cytoplasmic + 19 tRNA(Gln), cytoplasmic + 42 tRNA(Gly), cytoplasmic + 44 tRNA(Lys), cytoplasmic + 23 tRNA(Phe), cytoplasmic + 22 tRNA(Pro), cytoplasmic + 32 tRNA(Ser), cytoplasmic + 28 tRNA(Thr), cytoplasmic + 31 tRNA(Asp), cytoplasmic + KLMA 10434 peptide + 30 s_1583 + 56 s_1591 in the cytoplasm. r_KLMA_10434_peptide_translation, no gene assigned.
- KLMA 10434 peptide → KLMA 10434 folding in the cytoplasm. KLMA_10434 folding into c, no gene assigned.
- KLMA 10434 folding → r 1103 1 complex in the cytoplasm. r_1103_1_complex_formation, no gene assigned.
- KLMA 10434 folding → KLMA 10434 misfolding in the cytoplasm. KLMA_10434 Misfolding, no gene assigned.
- KLMA 10434 misfolding → KLMA 10434 subunit in the cytoplasm. KLMA_10434 Misfolding, no gene assigned.
- 717 ATP + 717 H2O + KLMA 10434 subunit → 717 H+ + 717 ADP + 717 phosphate + 42 L-glycine + 32 L-serine + 56 L-glutamate + 19 L-glutamine + 31 L-aspartate + 38 L-alanine + 14 L-asparagine + 30 L-arginine + 28 L-threonine + 10 L-cysteine + 4 L-tryptophan + 13 L-methionine + 51 L-leucine + 36 L-valine + 29 L-isoleucine + 44 L-lysine + 22 L-proline + 8 L-histidine + 23 L-phenylalanine + 23 L-tyrosine in the cytoplasm. r_KLMA_10434_subunit_degradation, no gene assigned.
- 1357 ATP + 2714 H2O + 1357 GTP + 56 Val-tRNA(Val) + 35 Ile-tRNA(Ile) + 53 Leu-tRNA(Leu) + 12 Trp-tRNA(Trp) + 12 Met-tRNA(Met) + 9 Cys-tRNA(Cys) + 13 His-tRNA(His) + 21 Tyr-tRNA(Tyr) + 47 Ala-tRNA(Ala) + 16 Asn-tRNA(Asn) + 32 Gln-tRNA(Gln) + 48 Gly-tRNA(Gly) + 64 Lys-tRNA(Lys) + 31 Phe-tRNA(Phe) + 35 Pro-tRNA(Pro) + 42 Ser-tRNA(Ser) + 26 Thr-tRNA(Thr) + 40 Asp-tRNA(Asp) + 26 s_0428 + 60 s_0748 → 2714 H+ + 1357 ADP + 2714 phosphate + 1357 GDP + 56 tRNA(Val), cytoplasmic + 35 tRNA(Ile), cytoplasmic + 53 tRNA(Leu), cytoplasmic + 12 tRNA(Trp), cytoplasmic + 12 tRNA(Met), cytoplasmic + 9 tRNA(Cys), cytoplasmic + 13 tRNA(His), cytoplasmic + 21 tRNA(Tyr), cytoplasmic + 47 tRNA(Ala), cytoplasmic + 16 tRNA(Asn), cytoplasmic + 32 tRNA(Gln), cytoplasmic + 48 tRNA(Gly), cytoplasmic + 64 tRNA(Lys), cytoplasmic + 31 tRNA(Phe), cytoplasmic + 35 tRNA(Pro), cytoplasmic + 42 tRNA(Ser), cytoplasmic + 26 tRNA(Thr), cytoplasmic + 40 tRNA(Asp), cytoplasmic + KLMA 10435 peptide + 26 s_1583 + 60 s_1591 in the cytoplasm. r_KLMA_10435_peptide_translation, no gene assigned.
- KLMA 10435 peptide → KLMA 10435 folding in the cytoplasm. KLMA_10435 folding into c, no gene assigned.
- KLMA 10435 folding → r 1109 2 complex in the cytoplasm. r_1109_2_complex_formation, no gene assigned.
- KLMA 10435 folding → KLMA 10435 misfolding in the cytoplasm. KLMA_10435 Misfolding, no gene assigned.
- KLMA 10435 misfolding → KLMA 10435 subunit in the cytoplasm. KLMA_10435 Misfolding, no gene assigned.
- 880 ATP + 880 H2O + KLMA 10435 subunit → 880 H+ + 880 ADP + 880 phosphate + 48 L-glycine + 42 L-serine + 60 L-glutamate + 32 L-glutamine + 40 L-aspartate + 47 L-alanine + 16 L-asparagine + 26 L-arginine + 26 L-threonine + 9 L-cysteine + 12 L-tryptophan + 12 L-methionine + 53 L-leucine + 56 L-valine + 35 L-isoleucine + 64 L-lysine + 35 L-proline + 13 L-histidine + 31 L-phenylalanine + 21 L-tyrosine in the cytoplasm. r_KLMA_10435_subunit_degradation, no gene assigned.
- 683 ATP + 1366 H2O + 683 GTP + 27 Val-tRNA(Val) + 23 Ile-tRNA(Ile) + 38 Leu-tRNA(Leu) + 4 Trp-tRNA(Trp) + 13 Met-tRNA(Met) + 4 Cys-tRNA(Cys) + 16 His-tRNA(His) + 11 Tyr-tRNA(Tyr) + 18 Ala-tRNA(Ala) + 11 Asn-tRNA(Asn) + 12 Gln-tRNA(Gln) + 17 Gly-tRNA(Gly) + 24 Lys-tRNA(Lys) + 10 Phe-tRNA(Phe) + 14 Pro-tRNA(Pro) + 24 Ser-tRNA(Ser) + 14 Thr-tRNA(Thr) + 24 Asp-tRNA(Asp) + 13 s_0428 + 24 s_0748 → 1366 H+ + 683 ADP + 1366 phosphate + 683 GDP + 27 tRNA(Val), cytoplasmic + 23 tRNA(Ile), cytoplasmic + 38 tRNA(Leu), cytoplasmic + 4 tRNA(Trp), cytoplasmic + 13 tRNA(Met), cytoplasmic + 4 tRNA(Cys), cytoplasmic + 16 tRNA(His), cytoplasmic + 11 tRNA(Tyr), cytoplasmic + 18 tRNA(Ala), cytoplasmic + 11 tRNA(Asn), cytoplasmic + 12 tRNA(Gln), cytoplasmic + 17 tRNA(Gly), cytoplasmic + 24 tRNA(Lys), cytoplasmic + 10 tRNA(Phe), cytoplasmic + 14 tRNA(Pro), cytoplasmic + 24 tRNA(Ser), cytoplasmic + 14 tRNA(Thr), cytoplasmic + 24 tRNA(Asp), cytoplasmic + KLMA 10436 peptide + 13 s_1583 + 24 s_1591 in the cytoplasm. r_KLMA_10436_peptide_translation, no gene assigned.
- KLMA 10436 peptide → KLMA 10436 folding in the cytoplasm. KLMA_10436 folding into c, no gene assigned.
- KLMA 10436 folding → r 0767 complex in the cytoplasm. r_0767_complex_formation, no gene assigned.
- KLMA 10436 folding → KLMA 10436 misfolding in the cytoplasm. KLMA_10436 Misfolding, no gene assigned.
- KLMA 10436 misfolding → KLMA 10436 subunit in the cytoplasm. KLMA_10436 Misfolding, no gene assigned.
- 442 ATP + 442 H2O + KLMA 10436 subunit → 442 H+ + 442 ADP + 442 phosphate + 17 L-glycine + 24 L-serine + 24 L-glutamate + 12 L-glutamine + 24 L-aspartate + 18 L-alanine + 11 L-asparagine + 13 L-arginine + 14 L-threonine + 4 L-cysteine + 4 L-tryptophan + 13 L-methionine + 38 L-leucine + 27 L-valine + 23 L-isoleucine + 24 L-lysine + 14 L-proline + 16 L-histidine + 10 L-phenylalanine + 11 L-tyrosine in the cytoplasm. r_KLMA_10436_subunit_degradation, no gene assigned.
- H2O + dehydroalanine → pyruvate + ammonium in the cytoplasm. 2-Aminoacrylate aminohydrolase, encoded by KLMA_10018.
- H2O + dehydroalanine → pyruvate + ammonium in the cytoplasm. 2-Aminoacrylate aminohydrolase, encoded by KLMA_20637.
- TRX1 + L-methionine (R)-S-oxide → H2O + TRX1 disulphide + L-methionine in the cytoplasm. L-methionine:thioredoxin-disulfide S-oxidoreductase [L-methionine (R)-S-oxide-forming], encoded by KLMA_40301.
- ATP + 2 CTP + tRNA precursor → 3 diphosphate + tRNA with a 3 CCA end in the cytoplasm. CTP,CTP,ATP:tRNA cytidylyl,cytidylyl,adenylyltransferase, encoded by KLMA_30295.
- CTP + tRNA precursor → diphosphate + tRNA with a 3 cytidine in the cytoplasm. CTP:tRNA cytidylyltransferase, encoded by KLMA_30295.
- H+ + CTP + tRNA with a 3 cytidine → diphosphate + tRNA with a 3 CC end in the cytoplasm. CTP:tRNA cytidylyltransferase, encoded by KLMA_30295.
- H+ + ATP + tRNA with a 3 CC end → diphosphate + tRNA with a 3 CCA end in the cytoplasm. ATP:tRNA adenylyltransferase, encoded by KLMA_30295.
- CTP + dolichol → CDP + dolichyl phosphate in the cytoplasm. Dolichol kinase, no gene assigned.
- H2O + UTP → H+ + diphosphate + UMP in the cytoplasm. Uridine triphosphate pyrophosphohydrolase, encoded by KLMA_30281.
- H2O + UTP → H+ + diphosphate + UMP in the cytoplasm. Uridine triphosphate pyrophosphohydrolase, encoded by KLMA_30042.
- H2O + UTP → H+ + diphosphate + UMP in the cytoplasm. Uridine triphosphate pyrophosphohydrolase, encoded by KLMA_50381.
- UTP + uridine → H+ + UDP + UMP in the cytoplasm. UTP:uridine 5'-phosphotransferase, encoded by KLMA_50229.
- UTP + uridine → H+ + UDP + UMP in the cytoplasm. UTP:uridine 5'-phosphotransferase, encoded by KLMA_60464.
- CDP-ethanolamine + 1-alkyl-2-acylglycerol → 2 H+ + CMP + 1-alkyl-2-acylglycerophosphoethanolamine in the cytoplasm. CDPethanolamine:1-alkyl-2-acylglycerol ethanolaminephosphotransferase, encoded by KLMA_60263.
- 2 H+ + CMP + 1-alkyl-2-acylglycerophosphoethanolamine → CDP-ethanolamine + 1-alkyl-2-acylglycerol in the cytoplasm. CDPethanolamine:1-alkyl-2-acylglycerol ethanolaminephosphotransferase, encoded by KLMA_60263.
- CDP-ethanolamine + 1-alkenyl-2-acylglycerol → 2 H+ + CMP + O-1-alk-1-enyl-2-acyl-sn-glycero-3-phosphoethanolamine in the cytoplasm. CMP[c]+O-1-alk-1-enyl-2-acyl-sn-glycero-3-phosphoethanolamine[c]<=>1-alkenyl-2-acylglycerol[c]+CDP-ethanolamine[c], encoded by KLMA_60263.
- 2 H+ + CMP + O-1-alk-1-enyl-2-acyl-sn-glycero-3-phosphoethanolamine → CDP-ethanolamine + 1-alkenyl-2-acylglycerol in the cytoplasm. CMP[c]+O-1-alk-1-enyl-2-acyl-sn-glycero-3-phosphoethanolamine[c]<=>1-alkenyl-2-acylglycerol[c]+CDP-ethanolamine[c], encoded by KLMA_60263.
- H+ + AMP + propionyl-CoA → CoA + propionyladenylate in the cytoplasm. Propionyladenylate:CoA propionyltransferase, encoded by KLMA_30602.
- CoA + propionyladenylate → H+ + AMP + propionyl-CoA in the cytoplasm. Propionyladenylate:CoA propionyltransferase, encoded by KLMA_30602.
- H+ + AMP + propionyl-CoA → CoA + propionyladenylate in the cytoplasm. Propionyladenylate:CoA propionyltransferase, encoded by KLMA_50533.
- CoA + propionyladenylate → H+ + AMP + propionyl-CoA in the cytoplasm. Propionyladenylate:CoA propionyltransferase, encoded by KLMA_50533.
- H+ + propionyl-CoA + FAD → FADH2 + propenoyl-CoA in the cytoplasm. Propanoyl-CoA:(acceptor) 2,3-oxidoreductase, encoded by KLMA_60029.
- FADH2 + propenoyl-CoA → H+ + propionyl-CoA + FAD in the cytoplasm. Propanoyl-CoA:(acceptor) 2,3-oxidoreductase, encoded by KLMA_60029.
- H2O + propenoyl-CoA → 3-hydroxypropionyl-CoA in the cytoplasm. 3-Hydroxypropionyl-CoA hydro-lyase, encoded by KLMA_70426.
- 3-hydroxypropionyl-CoA → H2O + propenoyl-CoA in the cytoplasm. 3-Hydroxypropionyl-CoA hydro-lyase, encoded by KLMA_70426.
- diphosphate + propionyladenylate → ATP + propanoate in the cytoplasm. ATP:propanoate adenyltransferase, encoded by KLMA_30602.
- ATP + propanoate → diphosphate + propionyladenylate in the cytoplasm. ATP:propanoate adenyltransferase, encoded by KLMA_30602.
- diphosphate + propionyladenylate → ATP + propanoate in the cytoplasm. ATP:propanoate adenyltransferase, encoded by KLMA_50533.
- ATP + propanoate → diphosphate + propionyladenylate in the cytoplasm. ATP:propanoate adenyltransferase, encoded by KLMA_50533.
- ATP + CoA + propanoate → H+ + AMP + diphosphate + propionyl-CoA in the cytoplasm. Propanoate:CoA ligase (AMP-forming), encoded by KLMA_30602.
- ATP + CoA + propanoate → H+ + AMP + diphosphate + propionyl-CoA in the cytoplasm. Propanoate:CoA ligase (AMP-forming), encoded by KLMA_50533.
- isopentenyl diphosphate → prenyl diphosphate in the cytoplasm. Isopentenyl-diphosphate delta3-delta2-isomerase, encoded by KLMA_50036.
- prenyl diphosphate → isopentenyl diphosphate in the cytoplasm. Isopentenyl-diphosphate delta3-delta2-isomerase, encoded by KLMA_50036.
- isopentenyl diphosphate + prenyl diphosphate → diphosphate + geranyl diphosphate in the cytoplasm. Dimethylallyl-diphosphate:isopentenyl-diphosphate dimethylallyltranstransferase, encoded by KLMA_10752.
- isopentenyl diphosphate + geranyl diphosphate → diphosphate + farnesyl diphosphate in the cytoplasm. Geranyl-diphosphate:isopentenyl-diphosphate geranyltrans-transferase, encoded by KLMA_10752.
- isopentenyl diphosphate + geranyl diphosphate → diphosphate + farnesyl diphosphate in the cytoplasm. Geranyl-diphosphate:isopentenyl-diphosphate geranyltrans-transferase, encoded by KLMA_10389.